AGORA2 Clostridium butyricum E4 str BoNT E BL5262: Folate metabolism
Organism: Clostridium butyricum E4 str BoNT E BL5262
25 reactions and 21 genes.

- chorismate + L-glutamine => 4-amino-4-deoxychorismate + L-glutamate in the cytosol. 4-amino-4-deoxychorismate synthase (EC 2.6.1.85), encoded by 632245.3.3511_22.peg or 632245.3.3512_21.peg. MetaNetX MNXR30623.
- 4-amino-4-deoxychorismate => 4-Aminobenzoate + H+ + Pyruvate in the cytosol. 4-aminobenzoate synthase (EC 4.1.3.38), encoded by 632245.3.3510.peg. MetaNetX MNXR467.
- 2-Amino-4-hydroxy-6-hydroxymethyl-7,8-dihydropteridine + 4-Aminobenzoate => Dihydropteroate + H2O in the cytosol. dihydropteroate synthase (EC 2.5.1.15), encoded by g.2662.peg.4031. MetaNetX MNXR1587.
- ATP + Dihydropteroate + L-glutamate => ADP + 7,8-Dihydrofolate + H+ + phosphate in the cytosol. dihydrofolate synthase (EC 6.3.2.12), encoded by 632245.3.2961_11_19.peg. MetaNetX MNXR32670.
- 7,8-Dihydrofolate + NADP+ <=> Folate + NADPH in the cytosol. dihydrofolate reductase (EC 1.5.1.3), encoded by g.2662.peg.3501 or g.2662.peg.690. MetaNetX MNXR2269.
- 7,8-Dihydrofolate + H+ + NADPH <=> NADP+ + 5,6,7,8-Tetrahydrofolate in the cytosol. Dihydrofolate Reductase (EC 1.5.1.3), encoded by 632245.3.132_12.peg or 632245.3.4178_12.peg or 632245.3.777_16.peg. Rhea 15012; KEGG R00939; MetaNetX MNXR97401.
- ATP + L-glutamate + 5,6,7,8-Tetrahydrofolate => ADP + H+ + phosphate + Tetrahydrofolyl-[Glu](2) in the cytosol. TetrahydrofolateL-glutamate gamma-ligase (ADP-forming) (EC 6.3.2.17), encoded by 632245.3.2961_11_19.peg. MetaNetX MNXR82872.
- ATP + Formate + 5,6,7,8-Tetrahydrofolate => 10-Formyltetrahydrofolate + ADP + phosphate in the cytosol. Formate-Tetrahydrofolate Ligase (EC 6.3.2.17), encoded by g.2662.peg.3114. MetaNetX MNXR2319.
- 10-Formyltetrahydrofolate + ATP + 4 L-glutamate => 10-formyltetrahydrofolate-[Glu](5) + ADP + 3 H2O + H+ + phosphate in the cytosol. Folylpolyglutamate Synthetase (10Fthf) (EC 6.3.2.17), encoded by g.2662.peg.2884 and g.2662.peg.2884. MetaNetX MNXR81305.
- H2O + 5,10-Methenyltetrahydrofolate <=> 10-Formyltetrahydrofolate + H+ in the cytosol. Methenyltetrahydrofolate Cyclohydrolase (EC 3.5.4.9), encoded by (g.2662.peg.1558 and g.2662.peg.1558) or g.2662.peg.3114. Rhea 23703; KEGG R01655; MetaNetX MNXR101748.
- 2-Amino-4-hydroxy-6-hydroxymethyl-7,8-dihydropteridine diphosphate + 4-Aminobenzoate => Dihydropteroate + Diphosphate in the cytosol. dihydropteroate synthase (EC 2.5.1.15), encoded by 632245.3.777_16.peg. MetaNetX MNXR69004.
- 7,8-dihydroneopterin 3-triphosphate(4-) + 3 H2O => Dihydroneopterin + 2 H+ + 3 phosphate in the cytosol. alkaline phosphatase (Dihydroneopterin) (EC 3.1.3.1), encoded by g.2662.peg.2416 or g.2662.peg.4039. MetaNetX MNXR603.
- Dihydroneopterin => 2-Amino-4-hydroxy-6-hydroxymethyl-7,8-dihydropteridine + glycolaldehyde in the cytosol. dihydroneopterin aldolase (EC 4.1.2.25), encoded by 632245.3.778_7.peg. MetaNetX MNXR1567.
- 2-Amino-4-hydroxy-6-hydroxymethyl-7,8-dihydropteridine + ATP => 2-Amino-4-hydroxy-6-hydroxymethyl-7,8-dihydropteridine diphosphate + AMP + H+ in the cytosol. 2-amino-4-hydroxy-6-hydroxymethyldihydropteridine diphosphokinase (EC 2.7.6.3), encoded by 632245.3.778_7.peg. MetaNetX MNXR55638.
- meso-2,6-Diaminoheptanedioate + H2O + NADP+ <=> H+ + L-2-Amino-6-oxopimelate + NADPH + Ammonium in the cytosol. Meso-diaminopimelate D-dehydrogenase (EC 1.4.1.16), encoded by 632245.3.763.peg. MetaNetX MNXR93769.
- 7,8-dihydroneopterin 3-triphosphate(4-) + H2O => Dihydroneopterin monophosphate + H+ + Diphosphate in the cytosol. Dihydroneopterin triphosphate pyrophosphatase (EC 3.6.1.-), no gene assigned. MetaNetX MNXR1717.
- Dihydroneopterin monophosphate + H2O => Dihydroneopterin + phosphate in the cytosol. Dihydroneopterin monophosphate dephosphorylase (EC 3.6.1.-), no gene assigned. MetaNetX MNXR1716.
- 5-Formiminotetrahydrofolate + 2 H+ <=> 5,10-Methenyltetrahydrofolate + Ammonium in the cytosol. Formiminotetrahydrofolate Cyclodeaminase (Ec 4.3.1.4) (EC 3.2.1.18), encoded by g.2662.peg.2802. MetaNetX MNXR82885.
- 5,10-Methylenetetrahydrofolate + NADP+ <=> 5,10-Methenyltetrahydrofolate + NADPH in the cytosol. Methylenetetrahydrofolate Dehydrogenase (NADP) (EC 1.5.1.5), encoded by g.2662.peg.1558 and g.2662.peg.1558. Rhea 22815; KEGG R01220; MetaNetX MNXR101749.
- 5-formyltetrahydrofolate(2-) + ATP => ADP + 5,10-Methenyltetrahydrofolate + phosphate in the cytosol. 5-Formethyltetrahydrofolate Cyclo-Ligase (EC 6.3.3.2), encoded by g.2662.peg.857. Rhea 10491; KEGG R02301; MetaNetX MNXR99668.
- 5-Methyltetrahydrofolate + NADP+ <=> 2 H+ + 5,10-Methylenetetrahydrofolate + NADPH in the cytosol. methylenetetrahydrofolate reductase NADPH2 (EC 1.5.1.20), encoded by g.2662.peg.1336. MetaNetX MNXR3645.
- GTP + H2O => Formamidopyrimidine nucleoside triphosphate in the cytosol. GTP 7, 8-8, 9-Dihydrolase (EC 3.5.4.16), encoded by g.2662.peg.2116. MetaNetX MNXR2834.
- Formamidopyrimidine nucleoside triphosphate + H2O => 2,5-Diaminopyrimidine nucleoside triphosphate + Formate + H+ in the cytosol. Formamidopyrimidine Nucleoside Triphosphate 7, 8-8, 9-Dihydrolase (EC 3.5.4.16), encoded by g.2662.peg.2116. MetaNetX MNXR85297.
- 2,5-Diaminopyrimidine nucleoside triphosphate => 2,5-Diamino-6-(5-triphosphoryl-3,4-trihydroxy-2-oxopentyl)- amino-4-oxopyrimidine in the cytosol. GTP 7, 8-8, 9-Dihydrolase (EC 3.5.4.16), encoded by g.2662.peg.2116. MetaNetX MNXR74388.
- 7,8-dihydroneopterin 3-triphosphate(4-) + H2O => 2,5-Diamino-6-(5-triphosphoryl-3,4-trihydroxy-2-oxopentyl)- amino-4-oxopyrimidine in the cytosol. 2-Amino-4-Hydroxy-6- (Erythro-1, 2, 3-Trihydroxypropyl) Dihydropteridine Triphosphate 7, 8-8, 9-Dihydrolase (EC 3.5.4.16), encoded by g.2662.peg.2116. MetaNetX MNXR74304.